Rectum.out.p_ctg.gfa.seq.fa.len.circular.fa.137 (ParkinsonLab/ChickenGIT_modeling): ethylene glycol biosynthesis (engineered)
Organism: an organism or community that the file does not name
4 reactions and 2 genes.

reaction | equation | compartment | EC | gene rule | PMID
Ethanol:NADP+ oxidoreductase | NADP + Ethanol <-> H+ + Acetaldehyde + NADPH | cytosol | 1.1.1.2 | Rectum_out_p_ctg_gfa_seq_fa_len_circular_1362469_1361390 | -
Glycerol:NADP+ oxidoreductase | NADP + Glycerol <-> H+ + NADPH + D-Glyceraldehyde | cytosol | 1.1.1.21, 1.1.1.139 | Rectum_out_p_ctg_gfa_seq_fa_len_circular_1360688_1359846 or Rectum_out_p_ctg_gfa_seq_fa_len_circular_1362469_1361390 | -
indole-3-ethanol:NADP+ oxidoreductase | NADP + Tryptophol <-> H+ + NADPH + Indoleacetaldehyde | cytosol | 1.1.1.2 | Rectum_out_p_ctg_gfa_seq_fa_len_circular_1362469_1361390 | -
6-Hydroxyhexanoate:NADP+ oxidoreductase | NADP + 6-Hydroxyhexanoate <-> H+ + NADPH + 6-Oxohexanoate | cytosol | 1.1.1.2 | Rectum_out_p_ctg_gfa_seq_fa_len_circular_1362469_1361390 | -